Organism: Homo sapiens
EC: 2.7.1.107, 2.7.1.93
General function: Involved in diacylglycerol kinase activity
Specific function: Upon cell stimulation converts the second messenger diacylglycerol into phosphatidate, initiating the resynthesis of phosphatidylinositols and attenuating protein kinase C activity
Domains: C1_1 (PF00130), DAGK_acc (PF00609), DAGK_cat (PF00781)

Pathways:
D-glyceric acidura (SMP00529); Familial lipoprotein lipase deficiency (SMP00530); Glycerol Kinase Deficiency (SMP00187); Glycerolipid Metabolism (SMP00039); Phospholipid Biosynthesis (SMP00025)

Associated metabolites:
DG(14:0/14:0/0:0); DG(14:0/14:1(9Z)/0:0); DG(14:0/15:0/0:0); DG(14:0/16:0/0:0); DG(14:0/16:1(9Z)/0:0); DG(14:0/18:0/0:0); DG(14:0/18:1(11Z)/0:0); DG(14:0/18:1(9Z)/0:0); DG(14:0/18:2(9Z,12Z)/0:0); DG(14:0/18:3(6Z,9Z,12Z)/0:0); DG(14:0/18:3(9Z,12Z,15Z)/0:0); DG(14:0/18:4(6Z,9Z,12Z,15Z)/0:0); DG(14:0/20:0/0:0); DG(14:0/20:1(11Z)/0:0); DG(14:0/20:2(11Z,14Z)/0:0); DG(14:0/20:3(5Z,8Z,11Z)/0:0); DG(14:0/20:3(8Z,11Z,14Z)/0:0); DG(14:0/20:4(5Z,8Z,11Z,14Z)/0:0); DG(14:0/20:4(8Z,11Z,14Z,17Z)/0:0); DG(14:0/20:5(5Z,8Z,11Z,14Z,17Z)/0:0); DG(14:0/22:0/0:0); DG(14:0/22:1(13Z)/0:0); DG(14:0/22:2(13Z,16Z)/0:0); DG(14:0/22:4(7Z,10Z,13Z,16Z)/0:0); DG(14:0/22:5(4Z,7Z,10Z,13Z,16Z)/0:0); DG(14:0/22:5(7Z,10Z,13Z,16Z,19Z)/0:0); DG(14:0/22:6(4Z,7Z,10Z,13Z,16Z,19Z)/0:0); DG(14:0/24:0/0:0); DG(14:0/24:1(15Z)/0:0); DG(14:1(9Z)/14:0/0:0); DG(14:1(9Z)/14:1(9Z)/0:0); DG(14:1(9Z)/15:0/0:0); DG(14:1(9Z)/16:0/0:0); DG(14:1(9Z)/16:1(9Z)/0:0); DG(14:1(9Z)/18:0/0:0); DG(14:1(9Z)/18:1(11Z)/0:0); DG(14:1(9Z)/18:1(9Z)/0:0); DG(14:1(9Z)/18:2(9Z,12Z)/0:0); DG(14:1(9Z)/18:3(6Z,9Z,12Z)/0:0); DG(14:1(9Z)/18:3(9Z,12Z,15Z)/0:0); DG(14:1(9Z)/18:4(6Z,9Z,12Z,15Z)/0:0); DG(14:1(9Z)/20:0/0:0); DG(14:1(9Z)/20:1(11Z)/0:0); DG(14:1(9Z)/20:2(11Z,14Z)/0:0); DG(14:1(9Z)/20:3(5Z,8Z,11Z)/0:0); DG(14:1(9Z)/20:3(8Z,11Z,14Z)/0:0); DG(14:1(9Z)/20:4(5Z,8Z,11Z,14Z)/0:0); DG(14:1(9Z)/20:4(8Z,11Z,14Z,17Z)/0:0); DG(14:1(9Z)/20:5(5Z,8Z,11Z,14Z,17Z)/0:0); DG(14:1(9Z)/22:0/0:0); DG(14:1(9Z)/22:1(13Z)/0:0); DG(14:1(9Z)/22:2(13Z,16Z)/0:0); DG(14:1(9Z)/22:4(7Z,10Z,13Z,16Z)/0:0); DG(14:1(9Z)/22:5(4Z,7Z,10Z,13Z,16Z)/0:0); DG(14:1(9Z)/22:5(7Z,10Z,13Z,16Z,19Z)/0:0); DG(14:1(9Z)/22:6(4Z,7Z,10Z,13Z,16Z,19Z)/0:0); DG(14:1(9Z)/24:0/0:0); DG(14:1(9Z)/24:1(15Z)/0:0); DG(15:0/14:0/0:0); DG(15:0/14:1(9Z)/0:0); DG(15:0/15:0/0:0); DG(15:0/16:0/0:0); DG(15:0/16:1(9Z)/0:0); DG(15:0/18:0/0:0); DG(15:0/18:1(11Z)/0:0); DG(15:0/18:1(9Z)/0:0); DG(15:0/18:2(9Z,12Z)/0:0); DG(15:0/18:3(6Z,9Z,12Z)/0:0); DG(15:0/18:3(9Z,12Z,15Z)/0:0); DG(15:0/18:4(6Z,9Z,12Z,15Z)/0:0); DG(15:0/20:0/0:0); DG(15:0/20:1(11Z)/0:0); DG(15:0/20:2(11Z,14Z)/0:0); DG(15:0/20:3(5Z,8Z,11Z)/0:0); DG(15:0/20:3(8Z,11Z,14Z)/0:0); DG(15:0/20:4(5Z,8Z,11Z,14Z)/0:0); DG(15:0/20:4(8Z,11Z,14Z,17Z)/0:0); DG(15:0/20:5(5Z,8Z,11Z,14Z,17Z)/0:0); DG(15:0/22:0/0:0); DG(15:0/22:1(13Z)/0:0); DG(15:0/22:2(13Z,16Z)/0:0); DG(15:0/22:4(7Z,10Z,13Z,16Z)/0:0); DG(15:0/22:5(4Z,7Z,10Z,13Z,16Z)/0:0); DG(15:0/22:5(7Z,10Z,13Z,16Z,19Z)/0:0); DG(15:0/22:6(4Z,7Z,10Z,13Z,16Z,19Z)/0:0); DG(15:0/24:0/0:0); DG(15:0/24:1(15Z)/0:0); DG(16:0/14:0/0:0); DG(16:0/14:1(9Z)/0:0); DG(16:0/15:0/0:0); DG(16:0/16:0/0:0); DG(16:0/16:1(9Z)/0:0); DG(16:0/18:0/0:0); DG(16:0/18:1(11Z)/0:0); DG(16:0/18:1(9Z)/0:0); DG(16:0/18:2(9Z,12Z)/0:0); DG(16:0/18:3(6Z,9Z,12Z)/0:0); DG(16:0/18:3(9Z,12Z,15Z)/0:0); DG(16:0/18:4(6Z,9Z,12Z,15Z)/0:0); DG(16:0/20:0/0:0); DG(16:0/20:1(11Z)/0:0); DG(16:0/20:2(11Z,14Z)/0:0); DG(16:0/20:3(5Z,8Z,11Z)/0:0); DG(16:0/20:3(8Z,11Z,14Z)/0:0); DG(16:0/20:4(5Z,8Z,11Z,14Z)/0:0); DG(16:0/20:4(8Z,11Z,14Z,17Z)/0:0); DG(16:0/20:5(5Z,8Z,11Z,14Z,17Z)/0:0); DG(16:0/22:0/0:0); DG(16:0/22:1(13Z)/0:0); DG(16:0/22:2(13Z,16Z)/0:0); DG(16:0/22:4(7Z,10Z,13Z,16Z)/0:0); DG(16:0/22:5(4Z,7Z,10Z,13Z,16Z)/0:0); DG(16:0/22:5(7Z,10Z,13Z,16Z,19Z)/0:0); DG(16:0/22:6(4Z,7Z,10Z,13Z,16Z,19Z)/0:0); DG(16:0/24:0/0:0); DG(16:0/24:1(15Z)/0:0); DG(16:1(9Z)/14:0/0:0); DG(16:1(9Z)/14:1(9Z)/0:0); DG(16:1(9Z)/15:0/0:0); DG(16:1(9Z)/16:0/0:0); DG(16:1(9Z)/16:1(9Z)/0:0); DG(16:1(9Z)/18:0/0:0); DG(16:1(9Z)/18:1(11Z)/0:0); DG(16:1(9Z)/18:1(9Z)/0:0); DG(16:1(9Z)/18:2(9Z,12Z)/0:0); DG(16:1(9Z)/18:3(6Z,9Z,12Z)/0:0); DG(16:1(9Z)/18:3(9Z,12Z,15Z)/0:0); DG(16:1(9Z)/18:4(6Z,9Z,12Z,15Z)/0:0); DG(16:1(9Z)/20:0/0:0); DG(16:1(9Z)/20:1(11Z)/0:0); DG(16:1(9Z)/20:2(11Z,14Z)/0:0); DG(16:1(9Z)/20:3(5Z,8Z,11Z)/0:0); DG(16:1(9Z)/20:3(8Z,11Z,14Z)/0:0); DG(16:1(9Z)/20:4(5Z,8Z,11Z,14Z)/0:0); DG(16:1(9Z)/20:4(8Z,11Z,14Z,17Z)/0:0); DG(16:1(9Z)/20:5(5Z,8Z,11Z,14Z,17Z)/0:0); DG(16:1(9Z)/22:0/0:0); DG(16:1(9Z)/22:1(13Z)/0:0); DG(16:1(9Z)/22:2(13Z,16Z)/0:0); DG(16:1(9Z)/22:4(7Z,10Z,13Z,16Z)/0:0); DG(16:1(9Z)/22:5(4Z,7Z,10Z,13Z,16Z)/0:0); DG(16:1(9Z)/22:5(7Z,10Z,13Z,16Z,19Z)/0:0); DG(16:1(9Z)/22:6(4Z,7Z,10Z,13Z,16Z,19Z)/0:0); DG(16:1(9Z)/24:0/0:0); DG(16:1(9Z)/24:1(15Z)/0:0); DG(18:0/14:0/0:0); DG(18:0/14:1(9Z)/0:0); DG(18:0/15:0/0:0); DG(18:0/16:0/0:0); DG(18:0/16:1(9Z)/0:0); DG(18:0/18:0/0:0); DG(18:0/18:1(11Z)/0:0); DG(18:0/18:1(9Z)/0:0); DG(18:0/18:2(9Z,12Z)/0:0); DG(18:0/18:3(6Z,9Z,12Z)/0:0); DG(18:0/18:3(9Z,12Z,15Z)/0:0); DG(18:0/18:4(6Z,9Z,12Z,15Z)/0:0); DG(18:0/20:0/0:0); DG(18:0/20:1(11Z)/0:0); DG(18:0/20:2(11Z,14Z)/0:0); DG(18:0/20:3(5Z,8Z,11Z)/0:0); DG(18:0/20:3(8Z,11Z,14Z)/0:0); DG(18:0/20:4(5Z,8Z,11Z,14Z)/0:0); DG(18:0/20:4(8Z,11Z,14Z,17Z)/0:0); DG(18:0/20:5(5Z,8Z,11Z,14Z,17Z)/0:0); DG(18:0/22:0/0:0); DG(18:0/22:1(13Z)/0:0); DG(18:0/22:2(13Z,16Z)/0:0); DG(18:0/22:4(7Z,10Z,13Z,16Z)/0:0); DG(18:0/22:5(4Z,7Z,10Z,13Z,16Z)/0:0); DG(18:0/22:5(7Z,10Z,13Z,16Z,19Z)/0:0); DG(18:0/22:6(4Z,7Z,10Z,13Z,16Z,19Z)/0:0); DG(18:0/24:0/0:0); DG(18:0/24:1(15Z)/0:0); DG(18:1(11Z)/14:0/0:0); DG(18:1(11Z)/14:1(9Z)/0:0); DG(18:1(11Z)/15:0/0:0); DG(18:1(11Z)/16:0/0:0); DG(18:1(11Z)/16:1(9Z)/0:0); DG(18:1(11Z)/18:0/0:0); DG(18:1(11Z)/18:1(11Z)/0:0); DG(18:1(11Z)/18:1(9Z)/0:0); DG(18:1(11Z)/18:2(9Z,12Z)/0:0); DG(18:1(11Z)/18:3(6Z,9Z,12Z)/0:0); DG(18:1(11Z)/18:3(9Z,12Z,15Z)/0:0); DG(18:1(11Z)/18:4(6Z,9Z,12Z,15Z)/0:0); DG(18:1(11Z)/20:0/0:0); DG(18:1(11Z)/20:1(11Z)/0:0); DG(18:1(11Z)/20:2(11Z,14Z)/0:0); DG(18:1(11Z)/20:3(5Z,8Z,11Z)/0:0); DG(18:1(11Z)/20:3(8Z,11Z,14Z)/0:0); DG(18:1(11Z)/20:4(5Z,8Z,11Z,14Z)/0:0); DG(18:1(11Z)/20:4(8Z,11Z,14Z,17Z)/0:0); DG(18:1(11Z)/20:5(5Z,8Z,11Z,14Z,17Z)/0:0); DG(18:1(11Z)/22:0/0:0); DG(18:1(11Z)/22:1(13Z)/0:0); DG(18:1(11Z)/22:2(13Z,16Z)/0:0); DG(18:1(11Z)/22:4(7Z,10Z,13Z,16Z)/0:0); DG(18:1(11Z)/22:5(4Z,7Z,10Z,13Z,16Z)/0:0); DG(18:1(11Z)/22:5(7Z,10Z,13Z,16Z,19Z)/0:0); DG(18:1(11Z)/22:6(4Z,7Z,10Z,13Z,16Z,19Z)/0:0); DG(18:1(11Z)/24:0/0:0); DG(18:1(11Z)/24:1(15Z)/0:0); DG(18:1(9Z)/14:0/0:0); DG(18:1(9Z)/14:1(9Z)/0:0); DG(18:1(9Z)/15:0/0:0); DG(18:1(9Z)/16:0/0:0); DG(18:1(9Z)/16:1(9Z)/0:0); DG(18:1(9Z)/18:0/0:0); DG(18:1(9Z)/18:1(11Z)/0:0); DG(18:1(9Z)/18:1(9Z)/0:0); DG(18:1(9Z)/18:2(9Z,12Z)/0:0); DG(18:1(9Z)/18:3(6Z,9Z,12Z)/0:0); DG(18:1(9Z)/18:3(9Z,12Z,15Z)/0:0); DG(18:1(9Z)/18:4(6Z,9Z,12Z,15Z)/0:0); DG(18:1(9Z)/20:0/0:0); DG(18:1(9Z)/20:1(11Z)/0:0); DG(18:1(9Z)/20:2(11Z,14Z)/0:0); DG(18:1(9Z)/20:3(5Z,8Z,11Z)/0:0); DG(18:1(9Z)/20:3(8Z,11Z,14Z)/0:0); DG(18:1(9Z)/20:4(5Z,8Z,11Z,14Z)/0:0); DG(18:1(9Z)/20:4(8Z,11Z,14Z,17Z)/0:0); DG(18:1(9Z)/20:5(5Z,8Z,11Z,14Z,17Z)/0:0); DG(18:1(9Z)/22:0/0:0); DG(18:1(9Z)/22:1(13Z)/0:0); DG(18:1(9Z)/22:2(13Z,16Z)/0:0); DG(18:1(9Z)/22:4(7Z,10Z,13Z,16Z)/0:0); DG(18:1(9Z)/22:5(4Z,7Z,10Z,13Z,16Z)/0:0); DG(18:1(9Z)/22:5(7Z,10Z,13Z,16Z,19Z)/0:0); DG(18:1(9Z)/22:6(4Z,7Z,10Z,13Z,16Z,19Z)/0:0); DG(18:1(9Z)/24:0/0:0); DG(18:1(9Z)/24:1(15Z)/0:0); DG(18:2(9Z,12Z)/14:0/0:0); DG(18:2(9Z,12Z)/14:1(9Z)/0:0); DG(18:2(9Z,12Z)/15:0/0:0); DG(18:2(9Z,12Z)/16:0/0:0); DG(18:2(9Z,12Z)/16:1(9Z)/0:0); DG(18:2(9Z,12Z)/18:0/0:0); DG(18:2(9Z,12Z)/18:1(11Z)/0:0); DG(18:2(9Z,12Z)/18:1(9Z)/0:0); DG(18:2(9Z,12Z)/18:2(9Z,12Z)/0:0); DG(18:2(9Z,12Z)/18:3(6Z,9Z,12Z)/0:0); DG(18:2(9Z,12Z)/18:3(9Z,12Z,15Z)/0:0); DG(18:2(9Z,12Z)/18:4(6Z,9Z,12Z,15Z)/0:0); DG(18:2(9Z,12Z)/20:0/0:0); DG(18:2(9Z,12Z)/20:1(11Z)/0:0); DG(18:2(9Z,12Z)/20:2(11Z,14Z)/0:0); DG(18:2(9Z,12Z)/20:3(5Z,8Z,11Z)/0:0); DG(18:2(9Z,12Z)/20:3(8Z,11Z,14Z)/0:0); DG(18:2(9Z,12Z)/20:4(5Z,8Z,11Z,14Z)/0:0); DG(18:2(9Z,12Z)/20:4(8Z,11Z,14Z,17Z)/0:0); DG(18:2(9Z,12Z)/20:5(5Z,8Z,11Z,14Z,17Z)/0:0); DG(18:2(9Z,12Z)/22:0/0:0); DG(18:2(9Z,12Z)/22:1(13Z)/0:0); DG(18:2(9Z,12Z)/22:2(13Z,16Z)/0:0); DG(18:2(9Z,12Z)/22:4(7Z,10Z,13Z,16Z)/0:0); DG(18:2(9Z,12Z)/22:5(4Z,7Z,10Z,13Z,16Z)/0:0); DG(18:2(9Z,12Z)/22:5(7Z,10Z,13Z,16Z,19Z)/0:0); DG(18:2(9Z,12Z)/22:6(4Z,7Z,10Z,13Z,16Z,19Z)/0:0); DG(18:2(9Z,12Z)/24:0/0:0); DG(18:2(9Z,12Z)/24:1(15Z)/0:0); DG(18:3(6Z,9Z,12Z)/14:0/0:0); DG(18:3(6Z,9Z,12Z)/14:1(9Z)/0:0); DG(18:3(6Z,9Z,12Z)/15:0/0:0); DG(18:3(6Z,9Z,12Z)/16:0/0:0); DG(18:3(6Z,9Z,12Z)/16:1(9Z)/0:0); DG(18:3(6Z,9Z,12Z)/18:0/0:0); DG(18:3(6Z,9Z,12Z)/18:1(11Z)/0:0); DG(18:3(6Z,9Z,12Z)/18:1(9Z)/0:0); DG(18:3(6Z,9Z,12Z)/18:2(9Z,12Z)/0:0); DG(18:3(6Z,9Z,12Z)/18:3(6Z,9Z,12Z)/0:0); DG(18:3(6Z,9Z,12Z)/18:3(9Z,12Z,15Z)/0:0); DG(18:3(6Z,9Z,12Z)/18:4(6Z,9Z,12Z,15Z)/0:0); DG(18:3(6Z,9Z,12Z)/20:0/0:0); DG(18:3(6Z,9Z,12Z)/20:1(11Z)/0:0); DG(18:3(6Z,9Z,12Z)/20:2(11Z,14Z)/0:0); DG(18:3(6Z,9Z,12Z)/20:3(5Z,8Z,11Z)/0:0); DG(18:3(6Z,9Z,12Z)/20:3(8Z,11Z,14Z)/0:0); DG(18:3(6Z,9Z,12Z)/20:4(5Z,8Z,11Z,14Z)/0:0); DG(18:3(6Z,9Z,12Z)/20:4(8Z,11Z,14Z,17Z)/0:0); DG(18:3(6Z,9Z,12Z)/20:5(5Z,8Z,11Z,14Z,17Z)/0:0); DG(18:3(6Z,9Z,12Z)/22:0/0:0); DG(18:3(6Z,9Z,12Z)/22:1(13Z)/0:0); DG(18:3(6Z,9Z,12Z)/22:2(13Z,16Z)/0:0); DG(18:3(6Z,9Z,12Z)/22:4(7Z,10Z,13Z,16Z)/0:0); DG(18:3(6Z,9Z,12Z)/22:5(4Z,7Z,10Z,13Z,16Z)/0:0); DG(18:3(6Z,9Z,12Z)/22:5(7Z,10Z,13Z,16Z,19Z)/0:0); DG(18:3(6Z,9Z,12Z)/22:6(4Z,7Z,10Z,13Z,16Z,19Z)/0:0); DG(18:3(6Z,9Z,12Z)/24:0/0:0); DG(18:3(6Z,9Z,12Z)/24:1(15Z)/0:0); DG(18:3(9Z,12Z,15Z)/14:0/0:0); DG(18:3(9Z,12Z,15Z)/14:1(9Z)/0:0); DG(18:3(9Z,12Z,15Z)/15:0/0:0); DG(18:3(9Z,12Z,15Z)/16:0/0:0); DG(18:3(9Z,12Z,15Z)/16:1(9Z)/0:0); DG(18:3(9Z,12Z,15Z)/18:0/0:0); DG(18:3(9Z,12Z,15Z)/18:1(11Z)/0:0); DG(18:3(9Z,12Z,15Z)/18:1(9Z)/0:0); DG(18:3(9Z,12Z,15Z)/18:2(9Z,12Z)/0:0); DG(18:3(9Z,12Z,15Z)/18:3(6Z,9Z,12Z)/0:0); DG(18:3(9Z,12Z,15Z)/18:3(9Z,12Z,15Z)/0:0); DG(18:3(9Z,12Z,15Z)/18:4(6Z,9Z,12Z,15Z)/0:0); DG(18:3(9Z,12Z,15Z)/20:0/0:0); DG(18:3(9Z,12Z,15Z)/20:1(11Z)/0:0); DG(18:3(9Z,12Z,15Z)/20:2(11Z,14Z)/0:0); DG(18:3(9Z,12Z,15Z)/20:3(5Z,8Z,11Z)/0:0); DG(18:3(9Z,12Z,15Z)/20:3(8Z,11Z,14Z)/0:0); DG(18:3(9Z,12Z,15Z)/20:4(5Z,8Z,11Z,14Z)/0:0); DG(18:3(9Z,12Z,15Z)/20:4(8Z,11Z,14Z,17Z)/0:0); DG(18:3(9Z,12Z,15Z)/20:5(5Z,8Z,11Z,14Z,17Z)/0:0); DG(18:3(9Z,12Z,15Z)/22:0/0:0); DG(18:3(9Z,12Z,15Z)/22:1(13Z)/0:0); DG(18:3(9Z,12Z,15Z)/22:2(13Z,16Z)/0:0); DG(18:3(9Z,12Z,15Z)/22:4(7Z,10Z,13Z,16Z)/0:0); DG(18:3(9Z,12Z,15Z)/22:5(4Z,7Z,10Z,13Z,16Z)/0:0); DG(18:3(9Z,12Z,15Z)/22:5(7Z,10Z,13Z,16Z,19Z)/0:0); DG(18:3(9Z,12Z,15Z)/22:6(4Z,7Z,10Z,13Z,16Z,19Z)/0:0); DG(18:3(9Z,12Z,15Z)/24:0/0:0); DG(18:3(9Z,12Z,15Z)/24:1(15Z)/0:0); DG(18:4(6Z,9Z,12Z,15Z)/14:0/0:0); DG(18:4(6Z,9Z,12Z,15Z)/14:1(9Z)/0:0); DG(18:4(6Z,9Z,12Z,15Z)/15:0/0:0); DG(18:4(6Z,9Z,12Z,15Z)/16:0/0:0); DG(18:4(6Z,9Z,12Z,15Z)/16:1(9Z)/0:0); DG(18:4(6Z,9Z,12Z,15Z)/18:0/0:0); DG(18:4(6Z,9Z,12Z,15Z)/18:1(11Z)/0:0); DG(18:4(6Z,9Z,12Z,15Z)/18:1(9Z)/0:0); DG(18:4(6Z,9Z,12Z,15Z)/18:2(9Z,12Z)/0:0); DG(18:4(6Z,9Z,12Z,15Z)/18:3(6Z,9Z,12Z)/0:0); DG(18:4(6Z,9Z,12Z,15Z)/18:3(9Z,12Z,15Z)/0:0); DG(18:4(6Z,9Z,12Z,15Z)/18:4(6Z,9Z,12Z,15Z)/0:0); DG(18:4(6Z,9Z,12Z,15Z)/20:0/0:0); DG(18:4(6Z,9Z,12Z,15Z)/20:1(11Z)/0:0); DG(18:4(6Z,9Z,12Z,15Z)/20:2(11Z,14Z)/0:0); DG(18:4(6Z,9Z,12Z,15Z)/20:3(5Z,8Z,11Z)/0:0); DG(18:4(6Z,9Z,12Z,15Z)/20:3(8Z,11Z,14Z)/0:0); DG(18:4(6Z,9Z,12Z,15Z)/20:4(5Z,8Z,11Z,14Z)/0:0); DG(18:4(6Z,9Z,12Z,15Z)/20:4(8Z,11Z,14Z,17Z)/0:0); DG(18:4(6Z,9Z,12Z,15Z)/20:5(5Z,8Z,11Z,14Z,17Z)/0:0); DG(18:4(6Z,9Z,12Z,15Z)/22:0/0:0); DG(18:4(6Z,9Z,12Z,15Z)/22:1(13Z)/0:0); DG(18:4(6Z,9Z,12Z,15Z)/22:2(13Z,16Z)/0:0); DG(18:4(6Z,9Z,12Z,15Z)/22:4(7Z,10Z,13Z,16Z)/0:0); DG(18:4(6Z,9Z,12Z,15Z)/22:5(4Z,7Z,10Z,13Z,16Z)/0:0); DG(18:4(6Z,9Z,12Z,15Z)/22:5(7Z,10Z,13Z,16Z,19Z)/0:0); DG(18:4(6Z,9Z,12Z,15Z)/22:6(4Z,7Z,10Z,13Z,16Z,19Z)/0:0); DG(18:4(6Z,9Z,12Z,15Z)/24:0/0:0); DG(18:4(6Z,9Z,12Z,15Z)/24:1(15Z)/0:0); DG(20:0/14:0/0:0); DG(20:0/14:1(9Z)/0:0); DG(20:0/15:0/0:0); DG(20:0/16:0/0:0); DG(20:0/16:1(9Z)/0:0); DG(20:0/18:0/0:0); DG(20:0/18:1(11Z)/0:0); DG(20:0/18:1(9Z)/0:0); DG(20:0/18:2(9Z,12Z)/0:0); DG(20:0/18:3(6Z,9Z,12Z)/0:0); DG(20:0/18:3(9Z,12Z,15Z)/0:0); DG(20:0/18:4(6Z,9Z,12Z,15Z)/0:0); DG(20:0/20:0/0:0); DG(20:0/20:1(11Z)/0:0); DG(20:0/20:2(11Z,14Z)/0:0); DG(20:0/20:3(5Z,8Z,11Z)/0:0); DG(20:0/20:3(8Z,11Z,14Z)/0:0); DG(20:0/20:4(5Z,8Z,11Z,14Z)/0:0); DG(20:0/20:4(8Z,11Z,14Z,17Z)/0:0); DG(20:0/20:5(5Z,8Z,11Z,14Z,17Z)/0:0); DG(20:0/22:0/0:0); DG(20:0/22:1(13Z)/0:0); DG(20:0/22:2(13Z,16Z)/0:0); DG(20:0/22:4(7Z,10Z,13Z,16Z)/0:0); DG(20:0/22:5(4Z,7Z,10Z,13Z,16Z)/0:0); DG(20:0/22:5(7Z,10Z,13Z,16Z,19Z)/0:0); DG(20:0/22:6(4Z,7Z,10Z,13Z,16Z,19Z)/0:0); DG(20:0/24:0/0:0); DG(20:0/24:1(15Z)/0:0); DG(20:1(11Z)/14:0/0:0); DG(20:1(11Z)/14:1(9Z)/0:0); DG(20:1(11Z)/15:0/0:0); DG(20:1(11Z)/16:0/0:0); DG(20:1(11Z)/16:1(9Z)/0:0); DG(20:1(11Z)/18:0/0:0); DG(20:1(11Z)/18:1(11Z)/0:0); DG(20:1(11Z)/18:1(9Z)/0:0); DG(20:1(11Z)/18:2(9Z,12Z)/0:0); DG(20:1(11Z)/18:3(6Z,9Z,12Z)/0:0); DG(20:1(11Z)/18:3(9Z,12Z,15Z)/0:0); DG(20:1(11Z)/18:4(6Z,9Z,12Z,15Z)/0:0); DG(20:1(11Z)/20:0/0:0); DG(20:1(11Z)/20:1(11Z)/0:0); DG(20:1(11Z)/20:2(11Z,14Z)/0:0); DG(20:1(11Z)/20:3(5Z,8Z,11Z)/0:0); DG(20:1(11Z)/20:3(8Z,11Z,14Z)/0:0); DG(20:1(11Z)/20:4(5Z,8Z,11Z,14Z)/0:0); DG(20:1(11Z)/20:4(8Z,11Z,14Z,17Z)/0:0); DG(20:1(11Z)/20:5(5Z,8Z,11Z,14Z,17Z)/0:0); DG(20:1(11Z)/22:0/0:0); DG(20:1(11Z)/22:1(13Z)/0:0); DG(20:1(11Z)/22:2(13Z,16Z)/0:0); DG(20:1(11Z)/22:4(7Z,10Z,13Z,16Z)/0:0); DG(20:1(11Z)/22:5(4Z,7Z,10Z,13Z,16Z)/0:0); DG(20:1(11Z)/22:5(7Z,10Z,13Z,16Z,19Z)/0:0); DG(20:1(11Z)/22:6(4Z,7Z,10Z,13Z,16Z,19Z)/0:0); DG(20:1(11Z)/24:0/0:0); DG(20:1(11Z)/24:1(15Z)/0:0); DG(20:2(11Z,14Z)/14:0/0:0); DG(20:2(11Z,14Z)/14:1(9Z)/0:0); DG(20:2(11Z,14Z)/15:0/0:0); DG(20:2(11Z,14Z)/16:0/0:0); DG(20:2(11Z,14Z)/16:1(9Z)/0:0); DG(20:2(11Z,14Z)/18:0/0:0); DG(20:2(11Z,14Z)/18:1(11Z)/0:0); DG(20:2(11Z,14Z)/18:1(9Z)/0:0); DG(20:2(11Z,14Z)/18:2(9Z,12Z)/0:0); DG(20:2(11Z,14Z)/18:3(6Z,9Z,12Z)/0:0); DG(20:2(11Z,14Z)/18:3(9Z,12Z,15Z)/0:0); DG(20:2(11Z,14Z)/18:4(6Z,9Z,12Z,15Z)/0:0); DG(20:2(11Z,14Z)/20:0/0:0); DG(20:2(11Z,14Z)/20:1(11Z)/0:0); DG(20:2(11Z,14Z)/20:2(11Z,14Z)/0:0); DG(20:2(11Z,14Z)/20:3(5Z,8Z,11Z)/0:0); DG(20:2(11Z,14Z)/20:3(8Z,11Z,14Z)/0:0); DG(20:2(11Z,14Z)/20:4(5Z,8Z,11Z,14Z)/0:0); DG(20:2(11Z,14Z)/20:4(8Z,11Z,14Z,17Z)/0:0); DG(20:2(11Z,14Z)/20:5(5Z,8Z,11Z,14Z,17Z)/0:0); DG(20:2(11Z,14Z)/22:0/0:0); DG(20:2(11Z,14Z)/22:1(13Z)/0:0); DG(20:2(11Z,14Z)/22:2(13Z,16Z)/0:0); DG(20:2(11Z,14Z)/22:4(7Z,10Z,13Z,16Z)/0:0); DG(20:2(11Z,14Z)/22:5(4Z,7Z,10Z,13Z,16Z)/0:0); DG(20:2(11Z,14Z)/22:5(7Z,10Z,13Z,16Z,19Z)/0:0); DG(20:2(11Z,14Z)/22:6(4Z,7Z,10Z,13Z,16Z,19Z)/0:0); DG(20:2(11Z,14Z)/24:0/0:0); DG(20:2(11Z,14Z)/24:1(15Z)/0:0); DG(20:3(5Z,8Z,11Z)/14:0/0:0); DG(20:3(5Z,8Z,11Z)/14:1(9Z)/0:0); DG(20:3(5Z,8Z,11Z)/15:0/0:0); DG(20:3(5Z,8Z,11Z)/16:0/0:0); DG(20:3(5Z,8Z,11Z)/16:1(9Z)/0:0); DG(20:3(5Z,8Z,11Z)/18:0/0:0); DG(20:3(5Z,8Z,11Z)/18:1(11Z)/0:0); DG(20:3(5Z,8Z,11Z)/18:1(9Z)/0:0); DG(20:3(5Z,8Z,11Z)/18:2(9Z,12Z)/0:0); DG(20:3(5Z,8Z,11Z)/18:3(6Z,9Z,12Z)/0:0); DG(20:3(5Z,8Z,11Z)/18:3(9Z,12Z,15Z)/0:0); DG(20:3(5Z,8Z,11Z)/18:4(6Z,9Z,12Z,15Z)/0:0); DG(20:3(5Z,8Z,11Z)/20:0/0:0); DG(20:3(5Z,8Z,11Z)/20:1(11Z)/0:0); DG(20:3(5Z,8Z,11Z)/20:2(11Z,14Z)/0:0); DG(20:3(5Z,8Z,11Z)/20:3(5Z,8Z,11Z)/0:0); DG(20:3(5Z,8Z,11Z)/20:3(8Z,11Z,14Z)/0:0); DG(20:3(5Z,8Z,11Z)/20:4(5Z,8Z,11Z,14Z)/0:0); DG(20:3(5Z,8Z,11Z)/20:4(8Z,11Z,14Z,17Z)/0:0); DG(20:3(5Z,8Z,11Z)/20:5(5Z,8Z,11Z,14Z,17Z)/0:0); DG(20:3(5Z,8Z,11Z)/22:0/0:0); DG(20:3(5Z,8Z,11Z)/22:1(13Z)/0:0); DG(20:3(5Z,8Z,11Z)/22:2(13Z,16Z)/0:0); DG(20:3(5Z,8Z,11Z)/22:4(7Z,10Z,13Z,16Z)/0:0); DG(20:3(5Z,8Z,11Z)/22:5(4Z,7Z,10Z,13Z,16Z)/0:0); DG(20:3(5Z,8Z,11Z)/22:5(7Z,10Z,13Z,16Z,19Z)/0:0); DG(20:3(5Z,8Z,11Z)/22:6(4Z,7Z,10Z,13Z,16Z,19Z)/0:0); DG(20:3(5Z,8Z,11Z)/24:0/0:0); DG(20:3(5Z,8Z,11Z)/24:1(15Z)/0:0); DG(20:3(8Z,11Z,14Z)/14:0/0:0); DG(20:3(8Z,11Z,14Z)/14:1(9Z)/0:0); DG(20:3(8Z,11Z,14Z)/15:0/0:0); DG(20:3(8Z,11Z,14Z)/16:0/0:0); DG(20:3(8Z,11Z,14Z)/16:1(9Z)/0:0); DG(20:3(8Z,11Z,14Z)/18:0/0:0); DG(20:3(8Z,11Z,14Z)/18:1(11Z)/0:0); DG(20:3(8Z,11Z,14Z)/18:1(9Z)/0:0); DG(20:3(8Z,11Z,14Z)/18:2(9Z,12Z)/0:0); DG(20:3(8Z,11Z,14Z)/18:3(6Z,9Z,12Z)/0:0); DG(20:3(8Z,11Z,14Z)/18:3(9Z,12Z,15Z)/0:0); DG(20:3(8Z,11Z,14Z)/18:4(6Z,9Z,12Z,15Z)/0:0); DG(20:3(8Z,11Z,14Z)/20:0/0:0); DG(20:3(8Z,11Z,14Z)/20:1(11Z)/0:0); DG(20:3(8Z,11Z,14Z)/20:2(11Z,14Z)/0:0); DG(20:3(8Z,11Z,14Z)/20:3(5Z,8Z,11Z)/0:0); DG(20:3(8Z,11Z,14Z)/20:3(8Z,11Z,14Z)/0:0); DG(20:3(8Z,11Z,14Z)/20:4(5Z,8Z,11Z,14Z)/0:0); DG(20:3(8Z,11Z,14Z)/20:4(8Z,11Z,14Z,17Z)/0:0); DG(20:3(8Z,11Z,14Z)/20:5(5Z,8Z,11Z,14Z,17Z)/0:0); DG(20:3(8Z,11Z,14Z)/22:0/0:0); DG(20:3(8Z,11Z,14Z)/22:1(13Z)/0:0); DG(20:3(8Z,11Z,14Z)/22:2(13Z,16Z)/0:0); DG(20:3(8Z,11Z,14Z)/22:4(7Z,10Z,13Z,16Z)/0:0); DG(20:3(8Z,11Z,14Z)/22:5(4Z,7Z,10Z,13Z,16Z)/0:0); DG(20:3(8Z,11Z,14Z)/22:5(7Z,10Z,13Z,16Z,19Z)/0:0); DG(20:3(8Z,11Z,14Z)/22:6(4Z,7Z,10Z,13Z,16Z,19Z)/0:0); DG(20:3(8Z,11Z,14Z)/24:0/0:0); DG(20:3(8Z,11Z,14Z)/24:1(15Z)/0:0); DG(20:4(5Z,8Z,11Z,14Z)/14:0/0:0); DG(20:4(5Z,8Z,11Z,14Z)/14:1(9Z)/0:0); DG(20:4(5Z,8Z,11Z,14Z)/15:0/0:0); DG(20:4(5Z,8Z,11Z,14Z)/16:0/0:0); DG(20:4(5Z,8Z,11Z,14Z)/16:1(9Z)/0:0); DG(20:4(5Z,8Z,11Z,14Z)/18:0/0:0); DG(20:4(5Z,8Z,11Z,14Z)/18:1(11Z)/0:0); DG(20:4(5Z,8Z,11Z,14Z)/18:1(9Z)/0:0); DG(20:4(5Z,8Z,11Z,14Z)/18:2(9Z,12Z)/0:0); DG(20:4(5Z,8Z,11Z,14Z)/18:3(6Z,9Z,12Z)/0:0); DG(20:4(5Z,8Z,11Z,14Z)/18:3(9Z,12Z,15Z)/0:0); DG(20:4(5Z,8Z,11Z,14Z)/18:4(6Z,9Z,12Z,15Z)/0:0); DG(20:4(5Z,8Z,11Z,14Z)/20:0/0:0); DG(20:4(5Z,8Z,11Z,14Z)/20:1(11Z)/0:0); DG(20:4(5Z,8Z,11Z,14Z)/20:2(11Z,14Z)/0:0); DG(20:4(5Z,8Z,11Z,14Z)/20:3(5Z,8Z,11Z)/0:0); DG(20:4(5Z,8Z,11Z,14Z)/20:3(8Z,11Z,14Z)/0:0); DG(20:4(5Z,8Z,11Z,14Z)/20:4(5Z,8Z,11Z,14Z)/0:0); DG(20:4(5Z,8Z,11Z,14Z)/20:4(8Z,11Z,14Z,17Z)/0:0); DG(20:4(5Z,8Z,11Z,14Z)/20:5(5Z,8Z,11Z,14Z,17Z)/0:0); DG(20:4(5Z,8Z,11Z,14Z)/22:0/0:0); DG(20:4(5Z,8Z,11Z,14Z)/22:1(13Z)/0:0); DG(20:4(5Z,8Z,11Z,14Z)/22:2(13Z,16Z)/0:0); DG(20:4(5Z,8Z,11Z,14Z)/22:4(7Z,10Z,13Z,16Z)/0:0); DG(20:4(5Z,8Z,11Z,14Z)/22:5(4Z,7Z,10Z,13Z,16Z)/0:0); DG(20:4(5Z,8Z,11Z,14Z)/22:5(7Z,10Z,13Z,16Z,19Z)/0:0); DG(20:4(5Z,8Z,11Z,14Z)/22:6(4Z,7Z,10Z,13Z,16Z,19Z)/0:0); DG(20:4(5Z,8Z,11Z,14Z)/24:0/0:0); DG(20:4(5Z,8Z,11Z,14Z)/24:1(15Z)/0:0); DG(20:4(8Z,11Z,14Z,17Z)/14:0/0:0); DG(20:4(8Z,11Z,14Z,17Z)/14:1(9Z)/0:0); DG(20:4(8Z,11Z,14Z,17Z)/15:0/0:0); DG(20:4(8Z,11Z,14Z,17Z)/16:0/0:0); DG(20:4(8Z,11Z,14Z,17Z)/16:1(9Z)/0:0); DG(20:4(8Z,11Z,14Z,17Z)/18:0/0:0); DG(20:4(8Z,11Z,14Z,17Z)/18:1(11Z)/0:0); DG(20:4(8Z,11Z,14Z,17Z)/18:1(9Z)/0:0); DG(20:4(8Z,11Z,14Z,17Z)/18:2(9Z,12Z)/0:0); DG(20:4(8Z,11Z,14Z,17Z)/18:3(6Z,9Z,12Z)/0:0); DG(20:4(8Z,11Z,14Z,17Z)/18:3(9Z,12Z,15Z)/0:0); DG(20:4(8Z,11Z,14Z,17Z)/18:4(6Z,9Z,12Z,15Z)/0:0); DG(20:4(8Z,11Z,14Z,17Z)/20:0/0:0); DG(20:4(8Z,11Z,14Z,17Z)/20:1(11Z)/0:0); DG(20:4(8Z,11Z,14Z,17Z)/20:2(11Z,14Z)/0:0); DG(20:4(8Z,11Z,14Z,17Z)/20:3(5Z,8Z,11Z)/0:0); DG(20:4(8Z,11Z,14Z,17Z)/20:3(8Z,11Z,14Z)/0:0); DG(20:4(8Z,11Z,14Z,17Z)/20:4(5Z,8Z,11Z,14Z)/0:0); DG(20:4(8Z,11Z,14Z,17Z)/20:4(8Z,11Z,14Z,17Z)/0:0); DG(20:4(8Z,11Z,14Z,17Z)/20:5(5Z,8Z,11Z,14Z,17Z)/0:0); DG(20:4(8Z,11Z,14Z,17Z)/22:0/0:0); DG(20:4(8Z,11Z,14Z,17Z)/22:1(13Z)/0:0); DG(20:4(8Z,11Z,14Z,17Z)/22:2(13Z,16Z)/0:0); DG(20:4(8Z,11Z,14Z,17Z)/22:4(7Z,10Z,13Z,16Z)/0:0); DG(20:4(8Z,11Z,14Z,17Z)/22:5(4Z,7Z,10Z,13Z,16Z)/0:0); DG(20:4(8Z,11Z,14Z,17Z)/22:5(7Z,10Z,13Z,16Z,19Z)/0:0); DG(20:4(8Z,11Z,14Z,17Z)/22:6(4Z,7Z,10Z,13Z,16Z,19Z)/0:0); DG(20:4(8Z,11Z,14Z,17Z)/24:0/0:0); DG(20:4(8Z,11Z,14Z,17Z)/24:1(15Z)/0:0); DG(20:5(5Z,8Z,11Z,14Z,17Z)/14:0/0:0); DG(20:5(5Z,8Z,11Z,14Z,17Z)/14:1(9Z)/0:0); DG(20:5(5Z,8Z,11Z,14Z,17Z)/15:0/0:0); DG(20:5(5Z,8Z,11Z,14Z,17Z)/16:0/0:0); DG(20:5(5Z,8Z,11Z,14Z,17Z)/16:1(9Z)/0:0); DG(20:5(5Z,8Z,11Z,14Z,17Z)/18:0/0:0); DG(20:5(5Z,8Z,11Z,14Z,17Z)/18:1(11Z)/0:0); DG(20:5(5Z,8Z,11Z,14Z,17Z)/18:1(9Z)/0:0); DG(20:5(5Z,8Z,11Z,14Z,17Z)/18:2(9Z,12Z)/0:0); DG(20:5(5Z,8Z,11Z,14Z,17Z)/18:3(6Z,9Z,12Z)/0:0); DG(20:5(5Z,8Z,11Z,14Z,17Z)/18:3(9Z,12Z,15Z)/0:0); DG(20:5(5Z,8Z,11Z,14Z,17Z)/18:4(6Z,9Z,12Z,15Z)/0:0); DG(20:5(5Z,8Z,11Z,14Z,17Z)/20:0/0:0); DG(20:5(5Z,8Z,11Z,14Z,17Z)/20:1(11Z)/0:0); DG(20:5(5Z,8Z,11Z,14Z,17Z)/20:2(11Z,14Z)/0:0); DG(20:5(5Z,8Z,11Z,14Z,17Z)/20:3(5Z,8Z,11Z)/0:0); DG(20:5(5Z,8Z,11Z,14Z,17Z)/20:3(8Z,11Z,14Z)/0:0); DG(20:5(5Z,8Z,11Z,14Z,17Z)/20:4(5Z,8Z,11Z,14Z)/0:0); DG(20:5(5Z,8Z,11Z,14Z,17Z)/20:4(8Z,11Z,14Z,17Z)/0:0); DG(20:5(5Z,8Z,11Z,14Z,17Z)/20:5(5Z,8Z,11Z,14Z,17Z)/0:0); DG(20:5(5Z,8Z,11Z,14Z,17Z)/22:0/0:0); DG(20:5(5Z,8Z,11Z,14Z,17Z)/22:1(13Z)/0:0); DG(20:5(5Z,8Z,11Z,14Z,17Z)/22:2(13Z,16Z)/0:0); DG(20:5(5Z,8Z,11Z,14Z,17Z)/22:4(7Z,10Z,13Z,16Z)/0:0); DG(20:5(5Z,8Z,11Z,14Z,17Z)/22:5(4Z,7Z,10Z,13Z,16Z)/0:0); DG(20:5(5Z,8Z,11Z,14Z,17Z)/22:5(7Z,10Z,13Z,16Z,19Z)/0:0); DG(20:5(5Z,8Z,11Z,14Z,17Z)/22:6(4Z,7Z,10Z,13Z,16Z,19Z)/0:0); DG(20:5(5Z,8Z,11Z,14Z,17Z)/24:0/0:0); DG(20:5(5Z,8Z,11Z,14Z,17Z)/24:1(15Z)/0:0); DG(22:0/14:0/0:0); DG(22:0/14:1(9Z)/0:0); DG(22:0/15:0/0:0); DG(22:0/16:0/0:0); DG(22:0/16:1(9Z)/0:0); DG(22:0/18:0/0:0); DG(22:0/18:1(11Z)/0:0); DG(22:0/18:1(9Z)/0:0); DG(22:0/18:2(9Z,12Z)/0:0); DG(22:0/18:3(6Z,9Z,12Z)/0:0); DG(22:0/18:3(9Z,12Z,15Z)/0:0); DG(22:0/18:4(6Z,9Z,12Z,15Z)/0:0); DG(22:0/20:0/0:0); DG(22:0/20:1(11Z)/0:0); DG(22:0/20:2(11Z,14Z)/0:0); DG(22:0/20:3(5Z,8Z,11Z)/0:0); DG(22:0/20:3(8Z,11Z,14Z)/0:0); DG(22:0/20:4(5Z,8Z,11Z,14Z)/0:0); DG(22:0/20:4(8Z,11Z,14Z,17Z)/0:0); DG(22:0/20:5(5Z,8Z,11Z,14Z,17Z)/0:0); DG(22:0/22:0/0:0); DG(22:0/22:1(13Z)/0:0); DG(22:0/22:2(13Z,16Z)/0:0); DG(22:0/22:4(7Z,10Z,13Z,16Z)/0:0); DG(22:0/22:5(4Z,7Z,10Z,13Z,16Z)/0:0); DG(22:0/22:5(7Z,10Z,13Z,16Z,19Z)/0:0); DG(22:0/22:6(4Z,7Z,10Z,13Z,16Z,19Z)/0:0); DG(22:0/24:0/0:0); DG(22:0/24:1(15Z)/0:0); DG(22:1(13Z)/14:0/0:0); DG(22:1(13Z)/14:1(9Z)/0:0); DG(22:1(13Z)/15:0/0:0); DG(22:1(13Z)/16:0/0:0); DG(22:1(13Z)/16:1(9Z)/0:0); DG(22:1(13Z)/18:0/0:0); DG(22:1(13Z)/18:1(11Z)/0:0); DG(22:1(13Z)/18:1(9Z)/0:0); DG(22:1(13Z)/18:2(9Z,12Z)/0:0); DG(22:1(13Z)/18:3(6Z,9Z,12Z)/0:0); DG(22:1(13Z)/18:3(9Z,12Z,15Z)/0:0); DG(22:1(13Z)/18:4(6Z,9Z,12Z,15Z)/0:0); DG(22:1(13Z)/20:0/0:0); DG(22:1(13Z)/20:1(11Z)/0:0); DG(22:1(13Z)/20:2(11Z,14Z)/0:0); DG(22:1(13Z)/20:3(5Z,8Z,11Z)/0:0); DG(22:1(13Z)/20:3(8Z,11Z,14Z)/0:0); DG(22:1(13Z)/20:4(5Z,8Z,11Z,14Z)/0:0); DG(22:1(13Z)/20:4(8Z,11Z,14Z,17Z)/0:0); DG(22:1(13Z)/20:5(5Z,8Z,11Z,14Z,17Z)/0:0); DG(22:1(13Z)/22:0/0:0); DG(22:1(13Z)/22:1(13Z)/0:0); DG(22:1(13Z)/22:2(13Z,16Z)/0:0); DG(22:1(13Z)/22:4(7Z,10Z,13Z,16Z)/0:0); DG(22:1(13Z)/22:5(4Z,7Z,10Z,13Z,16Z)/0:0); DG(22:1(13Z)/22:5(7Z,10Z,13Z,16Z,19Z)/0:0); DG(22:1(13Z)/22:6(4Z,7Z,10Z,13Z,16Z,19Z)/0:0); DG(22:1(13Z)/24:0/0:0); DG(22:1(13Z)/24:1(15Z)/0:0); DG(22:2(13Z,16Z)/14:0/0:0); DG(22:2(13Z,16Z)/14:1(9Z)/0:0); DG(22:2(13Z,16Z)/15:0/0:0); DG(22:2(13Z,16Z)/16:0/0:0); DG(22:2(13Z,16Z)/16:1(9Z)/0:0); DG(22:2(13Z,16Z)/18:0/0:0); DG(22:2(13Z,16Z)/18:1(11Z)/0:0); DG(22:2(13Z,16Z)/18:1(9Z)/0:0); DG(22:2(13Z,16Z)/18:2(9Z,12Z)/0:0); DG(22:2(13Z,16Z)/18:3(6Z,9Z,12Z)/0:0); DG(22:2(13Z,16Z)/18:3(9Z,12Z,15Z)/0:0); DG(22:2(13Z,16Z)/18:4(6Z,9Z,12Z,15Z)/0:0); DG(22:2(13Z,16Z)/20:0/0:0); DG(22:2(13Z,16Z)/20:1(11Z)/0:0); DG(22:2(13Z,16Z)/20:2(11Z,14Z)/0:0); DG(22:2(13Z,16Z)/20:3(5Z,8Z,11Z)/0:0); DG(22:2(13Z,16Z)/20:3(8Z,11Z,14Z)/0:0); DG(22:2(13Z,16Z)/20:4(5Z,8Z,11Z,14Z)/0:0); DG(22:2(13Z,16Z)/20:4(8Z,11Z,14Z,17Z)/0:0); DG(22:2(13Z,16Z)/20:5(5Z,8Z,11Z,14Z,17Z)/0:0); DG(22:2(13Z,16Z)/22:0/0:0); DG(22:2(13Z,16Z)/22:1(13Z)/0:0); DG(22:2(13Z,16Z)/22:2(13Z,16Z)/0:0); DG(22:2(13Z,16Z)/22:4(7Z,10Z,13Z,16Z)/0:0); DG(22:2(13Z,16Z)/22:5(4Z,7Z,10Z,13Z,16Z)/0:0); DG(22:2(13Z,16Z)/22:5(7Z,10Z,13Z,16Z,19Z)/0:0); DG(22:2(13Z,16Z)/22:6(4Z,7Z,10Z,13Z,16Z,19Z)/0:0); DG(22:2(13Z,16Z)/24:0/0:0); DG(22:2(13Z,16Z)/24:1(15Z)/0:0); DG(22:4(7Z,10Z,13Z,16Z)/14:0/0:0); DG(22:4(7Z,10Z,13Z,16Z)/14:1(9Z)/0:0); DG(22:4(7Z,10Z,13Z,16Z)/15:0/0:0); DG(22:4(7Z,10Z,13Z,16Z)/16:0/0:0); DG(22:4(7Z,10Z,13Z,16Z)/16:1(9Z)/0:0); DG(22:4(7Z,10Z,13Z,16Z)/18:0/0:0); DG(22:4(7Z,10Z,13Z,16Z)/18:1(11Z)/0:0); DG(22:4(7Z,10Z,13Z,16Z)/18:1(9Z)/0:0); DG(22:4(7Z,10Z,13Z,16Z)/18:2(9Z,12Z)/0:0); DG(22:4(7Z,10Z,13Z,16Z)/18:3(6Z,9Z,12Z)/0:0); DG(22:4(7Z,10Z,13Z,16Z)/18:3(9Z,12Z,15Z)/0:0); DG(22:4(7Z,10Z,13Z,16Z)/18:4(6Z,9Z,12Z,15Z)/0:0); DG(22:4(7Z,10Z,13Z,16Z)/20:0/0:0)

Protein: Diacylglycerol kinase alpha (gene DGKA, UniProt P23743, HMDBP00233, locus 12q13.3); also called 80 kDa diacylglycerol kinase, DAG kinase alpha, DGK-alpha, Diglyceride kinase alpha (part 1 of 13)